Alternate Carbon Metabolism in Streptomyces lydicus
Subsystem of KBase model GCF_001729485.1, a genome-scale metabolic model of Streptomyces lydicus. It holds 3 reactions and 9 genes.
The model file names no subsystems; reactions are grouped by the subsystem or pathway that their identifiers have in BiGG, VMH, KEGG or MetaCyc, so a group may be only a fragment of its pathway.

1. Lactose galactohydrolase (rxn00816_c0), EC 3.2.1.108, 3.2.1.23
   H2O + LACT ⇌ D-Glucose + Galactose  (cytosol)
   Genes: SL103_RS22890 and SL103_RS00905 and SL103_RS22735 and SL103_RS03615 and SL103_RS14625 and SL103_RS09230
   KEGG R06114

2. Amylomaltase (maltohexaose) (rxn08129_c0), EC 2.4.1.25
   Maltose + Maltohexaose ⇌ D-Glucose + Maltoheptaose  (cytosol)
   Genes: SL103_RS05850

3. Arbutin 6-phosphate glucohydrolase (rxn08025_c0), EC 3.2.1.86
   H2O + Arbutin-6P ⇌ D-glucose-6-phosphate + Quinol  (cytosol)
   Genes: SL103_RS06350 and SL103_RS05805

Genes: SL103_RS22890, SL103_RS00905, SL103_RS22735, SL103_RS03615, SL103_RS14625, SL103_RS09230, SL103_RS06350, SL103_RS05805, SL103_RS05850